# Sulfur cycle - Tenacibaculum singaporense
KEGG pathway tsig01320
Organism: Tenacibaculum singaporense (Prokaryotes > Bacteria > Bacteroidota > Tenacibaculum)
Derived from the reference map by orthology, which does not show that the pathway is active here.
Class: Pathway map

Reactions
* Sulfate => Adenylyl sulfate. ATP + Sulfate <=> Diphosphate + Adenylyl sulfate (R00529, EC 2.7.7.4). Catalysed by sulfate adenylyltransferase subunit 1: D6T69_08810; sulfate adenylyltransferase subunit 2: cysD (D6T69_08805).
* 3'-Phosphoadenylyl sulfate => Sulfite. Thioredoxin + 3'-Phosphoadenylyl sulfate <=> Thioredoxin disulfide + Sulfite + Adenosine 3',5'-bisphosphate (R02021, EC 1.8.4.8). Catalysed by phosphoadenosine phosphosulfate reductase: D6T69_08800.
* Sulfite => Hydrogen sulfide. Hydrogen sulfide + 3 NADP+ + 3 H2O <=> Sulfite + 3 NADPH + 3 H+ (R00858, EC 1.8.1.2). Catalysed by sulfite reductase (NADPH) flavoprotein alpha-component: D6T69_12645.

Other genes on the map
* D6T69_12230: quinol oxidase [K05908; EC 1.8.5.2]
